Intracellular demand in an organism or community that the file does not name
Subsystem of iECW_1372 (Elkiscoming/network-science), a genome-scale metabolic model of an organism or community that the file does not name. It holds 7 reactions.

Boundary reactions, cytosol, leaves the system: P-Cresol; 5'-deoxyribose; Aminoacetaldehyde; S-Adenosyl-4-methylthio-2-oxobutanoate; (2R,4S)-2-methyl-2,3,3,4-tetrahydroxytetrahydrofuran; Oxamate.

Boundary reactions, periplasm, leaves the system: 2 3 2'3' Tetrakis beta hydroxymyristoyl D glucosaminyl 1 6 beta D glucosamine 1 4' bisphosphate.